A KEGG organism pathway
Organism: Methanosarcina barkeri Wiesmoor (Prokaryotes > Archaea > Methanobacteriota > Methanosarcina)
Projected from a reference pathway through KEGG orthologs, so not all of it need apply to this organism.

## Genes
* MSBRW_3095: exosome complex RNA-binding protein Csl4 [K07573]
* MSBRW_2247: putative exosome complex RNA-binding protein 1 [K03679]
* MSBRW_2245: putative exosome complex exonuclease 2 [K12589]
* MSBRW_2246: Ribonuclease PH [K11600]
* MSBRW_1884: Enolase [K01689; EC 4.2.1.11]
* MSBRW_0852: Cold-shock DEAD-box protein
* MSBRW_3552: ATP-dependent DNA helicase RecQ [K03654; EC 5.6.2.4]
* MSBRW_3309: Putative Zn-dependent hydrolase in polyisoprenoid biosynthetic cluster [K12574; EC 3.1.-.-]
* MSBRW_1301: Chaperone protein DnaK [K04043]
* MSBRW_1565: Heat shock protein 60 family chaperone GroEL [K04077; EC 5.6.1.7]
* MSBRW_3186: Heat shock protein 60 family chaperone GroEL [K04077; EC 5.6.1.7]
* MSBRW_3523: Heat shock protein 60 family chaperone GroEL [K04077; EC 5.6.1.7]
* MSBRW_3638: Heat shock protein 60 family chaperone GroEL [K04077; EC 5.6.1.7]
* MSBRW_3529: Polyphosphate kinase [K00937; EC 2.7.4.1]

This pathway is RNA degradation - Methanosarcina barkeri Wiesmoor.
KEGG pathway mbw03018
Class: Genetic Information Processing > Folding, sorting and degradation
